# De Novo Triacylglycerol Biosynthesis TG(i-20:0/i-15:0/21:0) (SMP0040456, PW041360)

Organism: Homo sapiens
Category: Metabolic

## Description
A triglyceride (TG, triacylglycerol, TAG, or triacylglyceride) is an ester derived from glycerol and three fatty acids. Triglycerides are the main constituents of body fat in humans and other animals, as well as vegetable fat. They are also present in the blood to enable the bidirectional transference of adipose fat and blood glucose from the liver, and are a major component of human skin oils. (Wikipedia) De novo biosynthesis of triglycerides is also known as the phosphatidic acid pathway, and it is mainly associated with the liver and adipose tissue. All membrane-localized enzymes are coloured dark green in the image. First, dihydroxyacetone phosphate (or glycerone phosphate) from glycolysis is used by the cytosolic enzyme glycerol-3-phosphate dehydrogenase [NAD(+)] to synthesize sn-glycerol 3-phosphate. Second, the mitochondrial outer membrane enzyme glycerol-3-phosphate acyltransferase esterifies an acyl-group to the sn-1 position of sn-glycerol 3-phosphate to form 1-acyl-sn-glycerol 3-phosphate (lysophosphatidic acid or LPA). The next three steps are localized to the endoplasmic reticulum membrane. The enzyme 1-acyl-sn-glycerol-3-phosphate acyltransferase converts LPA into phosphatidic acid (1,2-diacyl-sn-glycerol 3-phosphate) by esterifying an acyl-group to the sn-2 position of the glycerol backbone. Next, magnesium-dependent phosphatidate phosphatase catalyzes the conversion of phosphatidic acid into diacylglycerol. Last, the enzyme diacylglycerol O-acyltransferase synthesizes triacylglycerol from diacylglycerol and a fatty acyl-CoA.

## Reactions and transport
1. NADH + Dihydroxyacetone phosphate + Hydrogen Ion => NAD + Glycerol 3-phosphate; enzyme: Glycerol-3-phosphate dehydrogenase [NAD(+)], cytoplasmic (GPD1)
2. Isoeicosanoyl-CoA + Glycerol 3-phosphate => Coenzyme A + LPA(i-20:0/0:0); enzyme: Glycerol-3-phosphate acyltransferase 1, mitochondrial (GPAM)
3. LPA(i-20:0/0:0) + Isopentadecanoyl-CoA => Coenzyme A + PA(i-20:0/i-15:0); enzyme: 1-acyl-sn-glycerol-3-phosphate acyltransferase alpha (AGPAT1)
4. Water + PA(i-20:0/i-15:0) => DG(i-20:0/i-15:0/0:0) + Phosphate; enzyme: Phosphatidate phosphatase LPIN1 (LPIN1)
5. DG(i-20:0/i-15:0/0:0) + Heneicosanoyl-CoA => TG(i-20:0/i-15:0/21:0) + Coenzyme A; enzyme: Diacylglycerol O-acyltransferase 1 (DGAT1)

## Linked pathways
Glycolysis via Dihydroxyacetone phosphate

## Proteins
Glycerol-3-phosphate acyltransferase 1, mitochondrial (GPAM, Q9HCL2); Glycerol-3-phosphate dehydrogenase [NAD(+)], cytoplasmic (GPD1, P21695); 1-acyl-sn-glycerol-3-phosphate acyltransferase alpha (AGPAT1, Q99943); Diacylglycerol O-acyltransferase 1 (DGAT1, O75907); Phosphatidate phosphatase LPIN1 (LPIN1, Q14693)

## Metabolites
Coenzyme A; DG(i-20:0/i-15:0/0:0); Dihydroxyacetone phosphate; Glycerol 3-phosphate; Heneicosanoyl-CoA; Hydrogen Ion; Isoeicosanoyl-CoA; Isopentadecanoyl-CoA; LPA(i-20:0/0:0); NAD; NADH; PA(i-20:0/i-15:0); Phosphate; TG(i-20:0/i-15:0/21:0); Water

## References
PMID 18238778, PMID 21873652, PMID 16214399, PMID 8944226, PMID 24549054, PMID 7772607, PMID 14702039, PMID 17974005